One subsystem of 54007.0 (lanl/friendlyNets), a genome-scale metabolic model of Anaerococcus octavius: 4 reactions and 2 genes.
The model file names no subsystems; reactions are grouped by the subsystem or pathway that their identifiers have in BiGG, VMH, KEGG or MetaCyc, so a group may be only a fragment of its pathway.

reaction | equation | compartment | EC | gene rule | PMID
NAD-dependent threonine 4-phosphate dehydrogenase | 4-(Phosphonooxy)-threonine + NAD <=> 2-Amino-3-oxo-4-phosphonooxybutyrate + NADH + H+ | cytosol | 1.1.1.262 | WP_101539576.1 | -
ATP:pyridoxal 5'-phosphotransferase | Pyridoxal + ATP => Pyridoxal phosphate + ADP + H+ | cytosol | 2.7.1.35 | WP_101540229.1 | -
ATP:pyridoxine 5'-phosphotransferase | Pyridoxol + ATP => Pyridoxine phosphate + ADP + H+ | cytosol | 2.7.1.-, 2.7.1.35 | WP_101540229.1 | -
ATP:pyridoxal 5'-phosphotransferase | PM + ATP => Pyridoxamine phosphate + ADP + H+ | cytosol | 2.7.1.35 | WP_101540229.1 | -

Subsystem: Vitamin B6 metabolism